Cardiolipin Biosynthesis CL(10:0/15:0/18:1(9Z)/25:1(9Z)) (PW004851)

Organism: Saccharomyces cerevisiae S288C
Source: YMDB

Proteins
Probable 1-acyl-sn-glycerol-3-phosphate acyltransferase (SLC1, YDL052C, P33333); Glycerol-3-phosphate O-acyltransferase 1 (GPT1, YBL011W, P32784); Glycerol-3-phosphate O-acyltransferase 2 (GPT2, YKR067W, P36148); Lysophospholipid acyltransferase (ALE1, YOR175C, Q08548); CDP-diacylglycerol--glycerol-3-phosphate 3-phosphatidyltransferase (PGS1, YCL004W, P25578); Phosphatidate cytidylyltransferase (CDS1, YBR029C, P38221); Cardiolipin synthase (CRD1, YDL142C, Q07560); Lipase 5 (TGL5, YOR081C, Q12043); Lipase 4 (TGL4, YKR089C, P36165); Phosphatidylglycerophosphatase GEP4, mitochondrial (GEP4, YHR100C, P38812); Taz1p (N1NWI7); Cld1p (N1P9W4); Mitochondrial distribution and morphology protein 35 (MDM35, YKL053C-A, O60200); Mitochondrial distribution and morphology protein 10 (MDM10, YAL010C, P18409); Maintenance of mitochondrial morphology protein 1 (MMM1, YLL006W, P41800); Mitochondrial distribution and morphology protein 34 (MDM34, YGL219C, P53083); Phosphatidate cytidylyltransferase, mitochondrial (TAM41, YGR046W, P53230); Protein UPS1, mitochondrial (UPS1, YLR193C, Q05776); Lysophosphatidic acid:oleoyl-CoA acyltransferase 1 (LOA1, YPR139C, Q06508); Mitochondrial distribution and morphology protein 12 (MDM12, YOL009C, Q92328)

Metabolites
Coenzyme A; Glycerol 3-phosphate; Pyrophosphate; LPA(16:0/0:0); Cytidine triphosphate; Palmityl-CoA; Dihydroxyacetone phosphate; Cytidine monophosphate; NADPH; NADP; hexadec-2-enoyl-CoA; palmitoyl-CoA; hydron; water; phosphate; PA(16:0/16:1(9Z)); CL(10:0/15:0/18:1(9Z)/25:1(9Z)); 1-MLCL(0:0/10:0/15:0/18:1(9Z)); 2-MLCL(10:0/15:0/18:1(9Z)/0:0); CDP-DG(10:0/15:0); CDP-DG(18:1(9Z)/25:1(9Z)); PA(10:0/15:0); PGP(16:0/16:0); PG(16:0/16:0); Glycerone phosphate

Reactions of these enzymes among the pathway's metabolites
1. PA(10:0/15:0) + Hydrogen Ion + Cytidine triphosphate => Pyrophosphate + CDP-DG(10:0/15:0); enzyme: Phosphatidate cytidylyltransferase (CDS1), Phosphatidate cytidylyltransferase, mitochondrial (TAM41)
2. CDP-DG(10:0/15:0) + Glycerol 3-phosphate => PGP(16:0/16:0) + Hydrogen Ion + Cytidine monophosphate; enzyme: CDP-diacylglycerol--glycerol-3-phosphate 3-phosphatidyltransferase (PGS1)
3. PGP(16:0/16:0) + water => phosphate + PG(16:0/16:0); enzyme: Phosphatidylglycerophosphatase GEP4, mitochondrial (GEP4)
4. PG(16:0/16:0) + CDP-DG(18:1(9Z)/25:1(9Z)) => Cytidine monophosphate + Hydrogen Ion + CL(10:0/15:0/18:1(9Z)/25:1(9Z)); enzyme: Cardiolipin synthase (CRD1)
5. CL(10:0/15:0/18:1(9Z)/25:1(9Z)) => 1-MLCL(0:0/10:0/15:0/18:1(9Z)); enzyme: Cld1p (N1P9W4)
6. 2-MLCL(10:0/15:0/18:1(9Z)/0:0) => CL(10:0/15:0/18:1(9Z)/25:1(9Z)); enzyme: Taz1p (N1NWI7)